GCF_964065435.1_Pediococcus_parvulus_CIRM-BIA2501_protein_gapfilled_noO2_appliedMedium (Shinzen31/models_gapfilled): Reactions with no subsystem (part 2 of 2)
Organism: an organism or community that the file does not name
206 reactions and 160 genes.

107. UDP-N-acetylmuramoyl-L-alanyl-D-gamma-glutamyl-meso-2,6-diaminopimelate-D-alanine L,D-carboxypeptidase (rxn09359_c0)
   UDP-N-acetylmuramoyl-L-alanyl-D-gamma-glutamyl-meso-2,6-diaminopimelate-D-alanine + H2O <-> UDP-N-acetylmuramoyl-L-alanyl-D-gamma-glutamyl-meso-2-6-diaminopimelate + D-Alanine  (cytosol)
   Genes: WP_367364976.1

108. stearoyl-lipoteichoic acid synthesis (n=24), unlinked, D-alanine substituted (rxn10318_c0)
   24 ATP + 24 D-Alanine + Stearoyllipoteichoic acid (n=24), linked, unsubstituted -> Stearoyllipoteichoic acid (n=24), linked, D-alanine substituted + 24 PPi + 24 AMP + 48 H+  (cytosol)
   Genes: WP_260266826.1

109. isotetradecanoyl-lipoteichoic acid synthesis (n=24), unlinked, D-alanine substituted (rxn10321_c0)
   24 ATP + 24 D-Alanine + Isotetradecanoyllipoteichoic acid (n=24), linked, unsubstituted -> Isotetradecanoyllipoteichoic acid (n=24), linked, D-alanine substituted + 24 PPi + 24 AMP + 48 H+  (cytosol)
   Genes: WP_260266826.1

110. palmitoyl-lipoteichoic acid synthesis (n=24), unlinked, D-alanine substituted (rxn10316_c0)
   24 ATP + 24 D-Alanine + Palmitoyllipoteichoic acid (n=24), linked, unsubstituted -> Palmitoyllipoteichoic acid (n=24), linked, D-alanine substituted + 24 PPi + 24 AMP + 48 H+  (cytosol)
   Genes: WP_260266826.1

111. isopentadecanoyl-lipoteichoic acid synthesis (n=24), unlinked, D-alanine substituted (rxn10322_c0)
   24 ATP + 24 D-Alanine + Isopentadecanoyllipoteichoic acid (n=24), linked, unsubstituted -> Isopentadecanoyllipoteichoic acid (n=24), linked, D-alanine substituted + 24 PPi + 24 AMP + 48 H+  (cytosol)
   Genes: WP_260266826.1

112. myristoyl-lipoteichoic acid synthesis (n=24), unlinked, D-alanine substituted (rxn10317_c0)
   24 ATP + 24 D-Alanine + Myristoyllipoteichoic acid (n=24), linked, unsubstituted -> Myristoyllipoteichoic acid (n=24), linked, D-alanine substituted + 24 PPi + 24 AMP + 50 H+  (cytosol)
   Genes: WP_260266826.1

113. murein D,D-carboxypeptidase (murein5p4p) (periplasm) (rxn08893_c0), EC 3.4.16.4
   two linked disacharide pentapeptide and tetrapeptide murein units (uncrosslinked, middle of chain) + H2O <-> D-Alanine + two linked disacharide tetrapeptide murein units (uncrosslinked, middle of chain)  (cytosol)
   Genes: WP_260266704.1 or WP_068804980.1

114. isohexadecanoyl-lipoteichoic acid synthesis (n=24), unlinked, D-alanine substituted (rxn10324_c0)
   24 ATP + 24 D-Alanine + Isohexadecanoyllipoteichoic acid (n=24), linked, unsubstituted -> Isohexadecanoyllipoteichoic acid (n=24), linked, D-alanine substituted + 24 PPi + 24 AMP + 48 H+  (cytosol)
   Genes: WP_260266826.1

115. isoheptadecanoyl-lipoteichoic acid synthesis (n=24), unlinked, D-alanine substituted (rxn10319_c0)
   24 ATP + 24 D-Alanine + Isoheptadecanoyllipoteichoic acid (n=24), linked, unsubstituted -> Isoheptadecanoyllipoteichoic acid (n=24), linked, D-alanine substituted + 24 PPi + 24 AMP + 48 H+  (cytosol)
   Genes: WP_260266826.1

116. murein D,D-endopeptidase (murein4px4p) (periplasm) (rxn08895_c0)
   H2O + two disacharide linked murein units, tetrapeptide corsslinked tetrapeptide (A2pm->D-ala) (middle of chain) <-> two linked disacharide tetrapeptide murein units (uncrosslinked, middle of chain)  (cytosol)
   Genes: WP_260266704.1 or WP_068804980.1

117. isotetradecanoyl-lipoteichoic acid synthesis (n=24), linked, unsubstituted (rxn10294_c0), EC 2.7.8.12
   24 CDPglycerol + Diglucosyl-1,2 diisotetradecanoylglycerol <-> 24 CMP + Isotetradecanoyllipoteichoic acid (n=24), linked, unsubstituted + 24 H+  (cytosol)
   Genes: WP_367365072.1

118. isotetradecanoyl-lipoteichoic acid synthesis (n=24), linked, N-acetylglucosamine substituted (rxn10312_c0), EC 2.7.8.-
   24 UDP-N-acetylglucosamine + Isotetradecanoyllipoteichoic acid (n=24), linked, unsubstituted <-> Isotetradecanoyllipoteichoic acid (n=24), linked, N-acetyl-D-glucosamine + 24 UDP  (cytosol)
   Genes: WP_057784328.1

119. isotetradecanoyl-lipoteichoic acid synthesis (n=24), linked, glucose substituted (rxn10303_c0), EC 2.4.1.52
   24 UDP-glucose + Isotetradecanoyllipoteichoic acid (n=24), linked, unsubstituted <-> Isotetradecanoyllipoteichoic acid (n=24), linked, glucose substituted + 24 UDP  (cytosol)
   Genes: WP_367365282.1

120. RXNBWI-17 (rxn38695_c0)
   NADP -> ATP + NAD  (cytosol)

121. quinone reductase (rxn08976_c0), EC 1.6.5.2, 1.6.5.3
   2-Demethylmenaquinone 8 + NADH + H+ <-> 2-Demethylmenaquinol 8 + NAD  (cytosol)

122. rxn04133 (rxn04133_c0)
   5-Hydroxyisourate + H2O -> Allantoin + CO2 + H+  (cytosol)

123. isoheptadecanoyl-lipoteichoic acid synthesis (n=24), linked, unsubstituted (rxn10292_c0), EC 2.7.8.12
   Diglucosyl-1,2 diisoheptadecanoylglycerol + 24 CDPglycerol <-> Isoheptadecanoyllipoteichoic acid (n=24), linked, unsubstituted + 24 CMP + 24 H+  (cytosol)
   Genes: WP_367365072.1

124. R04242_c (rxn31447_c0)
   3 THF-L-glutamate + 2 H+ <-> 3 Tetrahydrofolate + Poly-L-glutamate  (cytosol)

125. Maltodextrin glucosidase (dextrin) (rxn09989_c0)
   Dextrin + 5 H2O -> 6 D-Glucose  (cytosol)
   Genes: WP_367365049.1 or WP_367365044.1

126. degradation of starch300 by phosphorylase, amylase, dextrinase, maltase, 1:3 glc:g1p (light-dep rxn) (rxn34268_c0)
   starch n=300 repeat units (80 repeat units amylose, 220 repeat units amylopectin, corresponds to maize starch) + 73 H2O + 225 Phosphate <-> 75 D-Glucose + 225 Glucose-1-phosphate  (cytosol)

127. degradation of starch300 by phosphorylase, amylase, dextrinase, maltase, 1:5 glc:g1p (dark-dep rxn) (rxn34269_c0)
   48 H2O + 250 Phosphate + starch n=300 repeat units (80 repeat units amylose, 220 repeat units amylopectin, corresponds to maize starch) <-> 50 D-Glucose + 250 Glucose-1-phosphate  (cytosol)

128. Maltodextrin glucosidase (maltotetraose) (rxn08933_c0)
   Maltotetraose + H2O <-> Amylotriose + D-Glucose  (cytosol)
   Genes: WP_367365049.1 or WP_367365044.1

129. Maltodextrin glucosidase (maltoheptaose) (rxn08936_c0)
   Maltoheptaose + H2O <-> Maltohexaose + D-Glucose  (cytosol)
   Genes: WP_367365049.1 or WP_367365044.1

130. ADP Glucose Pyrophosphorylase (rxn33894_c0), EC 2.7.7.27
   50 Glucose-1-phosphate + 50 ATP <-> Starch + 50 ADP + 50 PPi  (cytosol)

131. Undecaprenyl-diphospho-N-acetylmuramoyl-(N-acetylglucosamine)- (rxn03406_c0), EC 6.3.1.2
   Undecaprenyl-diphospho-N-acetylmuramoyl-(N-acetylglucosamine)-L-alanyl-D-glutamyl-L-lysyl-D-alanyl-D-alanine + ATP + NH3 -> Undecaprenyl-diphospho-N-acetylmuramoyl-(N-acetylglucosamine)-L-alanyl-D-glutaminyl-L-lysyl-D-alanyl-D-alanine + ADP + Phosphate + H+  (cytosol)
   Genes: WP_057783459.1

132. anteisoheptadecanoyl-lipoteichoic acid synthesis (n=24), linked, unsubstituted (rxn10293_c0), EC 2.7.8.12
   Diglucosyl-1,2 dianteisoheptadecanoylglycerol + 24 CDPglycerol <-> 24 CMP + 24 H+ + Anteisoheptadecanoyllipoteichoic acid (n=24), linked, unsubstituted  (cytosol)
   Genes: WP_367365072.1

133. isohexadecanoyl-lipoteichoic acid synthesis (n=24), linked, unsubstituted (rxn10297_c0), EC 2.7.8.12
   Diglucosyl-1,2 diisohexadecanoylglycerol + 24 CDPglycerol <-> 24 CMP + 24 H+ + Isohexadecanoyllipoteichoic acid (n=24), linked, unsubstituted  (cytosol)
   Genes: WP_367365072.1

134. isohexadecanoyl-lipoteichoic acid synthesis (n=24), linked, N-acetylglucosamine substituted (rxn10315_c0), EC 2.7.8.-
   Isohexadecanoyllipoteichoic acid (n=24), linked, unsubstituted + 24 UDP-N-acetylglucosamine <-> Isohexadecanoyllipoteichoic acid (n=24), linked, N-acetyl-D-glucosamine + 24 UDP  (cytosol)
   Genes: WP_057784328.1

135. isohexadecanoyl-lipoteichoic acid synthesis (n=24), linked, glucose substituted (rxn10306_c0), EC 2.4.1.52
   24 UDP-glucose + Isohexadecanoyllipoteichoic acid (n=24), linked, unsubstituted <-> Isohexadecanoyllipoteichoic acid (n=24), linked, glucose substituted + 24 UDP  (cytosol)
   Genes: WP_367365282.1

136. CDP-diacylglycerol synthetase (n-C16:0) (rxn08309_c0), EC 2.7.7.41
   1,2-dihexadecanoyl-sn-glycerol 3-phosphate + CTP -> CDP-1,2-dihexadecanoylglycerol + PPi + H+  (cytosol)
   Genes: WP_057782665.1

137. anteisoheptadecanoyl-phosphatidate cytidylyltransferase (rxn10221_c0), EC 2.7.7.41
   1,2-dianteisoheptadecanoyl-sn-glycerol 3-phosphate + CTP -> CDP-1,2-dianteisoheptadecanoylglycerol + PPi + H+  (cytosol)
   Genes: WP_057782665.1

138. lactate oxidation (rxn08792_c0), EC 1.1.2.3
   L-Lactate + Ubiquinone-8 -> Pyruvate + Ubiquinol-8  (cytosol)
   Genes: WP_367364973.1 or WP_367365034.1

139. Arbutin 6-phosphate glucohydrolase (rxn08025_c0), EC 3.2.1.86
   Arbutin-6P + H2O <-> Quinol + D-glucose-6-phosphate  (cytosol)
   Genes: WP_367365135.1 or WP_057784065.1 or WP_367365175.1 or WP_367365126.1 or WP_068805696.1 or WP_057783358.1

140. D-glucose-6-phosphate aldose-ketose-isomerase (rxn00558_c0), EC 5.3.1.9
   D-glucose-6-phosphate <-> D-fructose-6-phosphate  (cytosol)
   Genes: WP_367364977.1

141. D-mannose-6-phosphate aldose-ketose-isomerase (rxn00559_c0), EC 5.3.1.8
   D-mannose-6-phosphate <-> D-fructose-6-phosphate  (cytosol)
   Genes: WP_057783764.1

142. RXN-7614 (rxn24330_c0), EC 6.2.1.26
   Succinylbenzoate + ATP + CoA <-> Succinylbenzoyl-CoA + ADP + Phosphate  (cytosol)

143. O-Succinylbenzoyl-CoA 1,4-dihydroxy-2-naphthoate-lyase (rxn02898_c0), EC 4.1.3.36
   Succinylbenzoyl-CoA -> CoA + 1-4-Dihydroxy-2-naphthoate  (cytosol)

144. R05617_c (rxn31476_c0)
   37 1-4-Dihydroxy-2-naphthoate + 14 Farnesylfarnesylgeraniol <-> 27 CO2 + 14 PPi + 135 H+ + 47 2dmmq7  (cytosol)

145. 3-Phospho-D-glyceroyl phosphate phosphohydrolase (rxn01103_c0), EC 3.6.1.7
   H2O + 1,3-Bisphospho-D-glycerate -> Phosphate + H+ + 3-Phosphoglycerate  (cytosol)
   Genes: WP_057783135.1

146. TECA4S (rxn10197_c0)
   30 UDP-N-acetyl-D-galactosamine + H2O + 30 UDP-glucose <-> tcam + 30 UDP + 30 H+ + 30 UMP  (cytosol)

147. minor teichoic acid synthesis (n=30) (rxn05263_c0)
   30 H2O + 30 UDP-glucose + 30 UDP-N-acetyl-D-galactosamine <-> 30 UDP + 60 H+ + 30 UMP + tcam  (cytosol)

148. anhydrous-N-Acetylmuramyl-tripeptide amidase (rxn08123_c0)
   1,6-anhydrous-N-Acetylmuramyl-tripeptide + H2O <-> L-alanine-D-glutamate-meso-2,6-diaminoheptanedioate + 1,6-anhydrous-N-Acetylmuramate  (cytosol)
   Genes: WP_260266876.1

149. N-Acetyl-D-glucosamine(anhydrous)N-Acetylmuramyl-tripeptide amidase (rxn08073_c0)
   N-Acetyl-D-glucosamine(anhydrous)N-Acetylmuramyl-tripeptide + H2O <-> N-Acetyl-D-glucosamine(anhydrous)N-Acetylmuramic acid + L-alanine-D-glutamate-meso-2,6-diaminoheptanedioate  (cytosol)
   Genes: WP_260266876.1

150. N-Acetyl-D-glucosamine(anhydrous)N-Acetylmuramyl-tetrapeptide amidase (rxn08076_c0)
   N-Acetyl-D-glucosamine(anhydrous)N-Acetylmuramyl-tetrapeptide + H2O <-> L-alanine-D-glutamate-meso-2,6-diaminoheptanedioate-D-alanine + N-Acetyl-D-glucosamine(anhydrous)N-Acetylmuramic acid  (cytosol)
   Genes: WP_260266876.1

151. anhydrous-N-Acetylmuramyl-tetrapeptide amidase (rxn08124_c0)
   1,6-anhydrous-N-Acetylmuramyl-tetrapeptide + H2O <-> L-alanine-D-glutamate-meso-2,6-diaminoheptanedioate-D-alanine + 1,6-anhydrous-N-Acetylmuramate  (cytosol)
   Genes: WP_260266876.1

152. methionyl aminopeptidase (rxn12638_c0)
   gly-pro-L + H2O -> Glycine + L-Proline  (cytosol)
   Genes: WP_068807631.1 or WP_367365062.1

153. coproporphyrinogen III oxidase (rxn35387_c0)
   CoproporphyrinogenIII + 6 NADP <-> Coproporphyrin III + 6 NADPH  (cytosol)

154. rxn06613 (rxn06613_c0)
   A + CoproporphyrinogenIII <-> AH2 + 6 H+ + Coproporphyrin III  (cytosol)

155. isotetradecanoyl-phosphatidate cytidylyltransferase (rxn10222_c0), EC 2.7.7.41
   1,2-diisotetradecanoyl-sn-glycerol 3-phosphate + CTP -> CDP-1,2-diisotetradecanoylglycerol + PPi + H+  (cytosol)
   Genes: WP_057782665.1

156. anteisopentadecanoyl-phosphatidate cytidylyltransferase (rxn10224_c0), EC 2.7.7.41
   1,2-dianteisopentadecanoyl-sn-glycerol 3-phosphate + CTP -> CDP-1,2-dianteisopentadecanoylglycerol + PPi + H+  (cytosol)
   Genes: WP_057782665.1

157. isopentadecanoyl-lipoteichoic acid synthesis (n=24), linked, unsubstituted (rxn10295_c0), EC 2.7.8.12
   Diglucosyl-1,2 diisopentadecanoylglycerol + 24 CDPglycerol <-> Isopentadecanoyllipoteichoic acid (n=24), linked, unsubstituted + 24 CMP + 24 H+  (cytosol)
   Genes: WP_367365072.1

158. isopentadecanoyl-lipoteichoic acid synthesis (n=24), linked, N-acetylglucosamine substituted (rxn10313_c0), EC 2.7.8.-
   24 UDP-N-acetylglucosamine + Isopentadecanoyllipoteichoic acid (n=24), linked, unsubstituted <-> Isopentadecanoyllipoteichoic acid (n=24), linked, N-acetyl-D-glucosamine + 24 UDP  (cytosol)
   Genes: WP_057784328.1

159. menaquinone biosynthesis protein-related (rxn04675_c0), EC 2.5.1.64, 4.1.1.71, 4.1.3.-
   2-Oxoglutarate + H+ + Isochorismate -> SHCHC + CO2 + Pyruvate  (cytosol)

160. DNA synthesis (rxn05294_c0)
   0.516638 dATP + 0.516638 dGTP + 0.516638 dCTP + 0.516638 TTP -> DNA + 2.06655 PPi  (cytosol)
   Genes: (WP_367364876.1 and WP_057784122.1 and (WP_367365193.1 or WP_367364916.1) and WP_260267517.1 and WP_057783100.1 and WP_260267523.1 and WP_057784142.1 and WP_046871107.1 and WP_260267603.1 and WP_147206760.1 and WP_260267503.1 and WP_057782276.1 and WP_057784120.1 and WP_260267587.1 and WP_260267893.1 and WP_057784486.1) or WP_260266883.1 or WP_057782253.1

161. DNA biosynthesis (rxn11296_c0)
   32.3 dTMP + 337.2 ATP + 17.7 dCMP + 32.3 dAMP + 17.7 dGMP <-> 100 DNA + 337.2 ADP + 337.2 Phosphate  (cytosol)

162. CDP-diacylglycerol synthetase (n-C12:0) (rxn08306_c0), EC 2.7.7.41
   1,2-didodecanoyl-sn-glycerol 3-phosphate + CTP -> PPi + H+ + CDP-1,2-didodecanoylglycerol  (cytosol)
   Genes: WP_057782665.1

163. mRNA synthesis (rxn05295_c0)
   0.524959 ATP + 0.647183 GTP + 0.398729 CTP + 0.430787 UTP -> mRNA + 2.00166 PPi  (cytosol)
   Genes: (WP_367365355.1 or WP_367365354.1) and WP_057784126.1 and WP_260267589.1 and WP_084254215.1 and WP_068808383.1 and WP_057782504.1 and (WP_367365355.1 or WP_367365354.1) and WP_057782675.1 and WP_057784921.1

164. CDP-glycerol:poly(glycerophosphate) glycerophosphotransferase (rxn10192_c0), EC 2.7.8.12
   N-Acetyl-beta-D-mannosaminyl-1,4-N-acetyl-D- glucosaminyldiphosphoundecaprenol + 45 CDPglycerol <-> 45 CMP + 45 H+ + Prenol-45n teichoic acid  (cytosol)
   Genes: WP_367365072.1

165. Poly(glycerol-phosphate) alpha-glucosyltransferase (rxn10193_c0), EC 2.4.1.52
   45 UDP-glucose + Prenol-45n teichoic acid <-> Prenol-45n teichoic acid-glucose substituted + 45 UDP  (cytosol)
   Genes: WP_367365282.1

166. CDP-diacylglycerol synthetase (n-C18:1) (rxn08312_c0), EC 2.7.7.41
   1,2-dioctadec-11-enoyl-sn-glycerol 3-phosphate + CTP -> PPi + H+ + CDP-1,2-dioctadec-11-enoylglycerol  (cytosol)
   Genes: WP_057782665.1

167. Nucleic acid synthesis c (rxn31599_c0)
   0.246 ATP + 0.239 GTP + 0.259 CTP + 0.258 UTP + 0.254 dATP + 0.246 dGTP + 0.268 dCTP + 0.259 TTP <-> Nucleic_acids  (cytosol)

168. Dihydrolipoamide:NAD+ oxidoreductase (rxn01241_c0), EC 1.8.1.4
   Dihydrolipoamide + NAD <-> Lipoamide + NADH + H+  (cytosol)
   Genes: WP_367365283.1

169. murein D,D-endopeptidase (murein4px4px4p) (periplasm) (rxn08898_c0)
   three disacharide linked murein units (tetrapeptide crosslinked tetrapeptide (A2pm->D-ala) & tetrapeptide corsslinked tetrapeptide (A2pm->D-ala)) (middle of chain) + H2O <-> three disacharide linked murein units (tetrapeptide crosslinked tetrapeptide (A2pm->D-ala), one uncrosslinked tetrapaptide) (middle of chain)  (cytosol)
   Genes: WP_260266704.1 or WP_068804980.1

170. CDP-diacylglycerol synthetase (n-C16:1) (rxn08310_c0), EC 2.7.7.41
   1,2-dihexadec-9-enoyl-sn-glycerol 3-phosphate + CTP -> PPi + H+ + CDP-1,2-dihexadec-9-enoylglycerol  (cytosol)
   Genes: WP_057782665.1

171. NAD kinase (dTTP) (rxn10060_c0), EC 2.7.1.23
   NAD + TTP -> NADP + H+ + dTDP  (cytosol)
   Genes: WP_057784619.1

172. guanylate kinase (GMP:dATP) (rxn09562_c0)
   H+ + dATP + GMP <-> GDP + dADP  (cytosol)
   Genes: WP_057783504.1

173. 5'-nucleotidase (dIMP) (rxn09010_c0), EC 3.1.3.5
   H2O + dIMP -> Deoxyinosine + Phosphate  (cytosol)
   Genes: WP_057784350.1

174. rxn41180_c0, EC 2.7.4.M1
   GDP -> GTP + dGMP  (cytosol)

175. palmitoyl-lipoteichoic acid synthesis (n=24), linked, unsubstituted (rxn10289_c0), EC 2.7.8.12
   Diglucosyl-1,2 dipalmitoylglycerol + 24 CDPglycerol <-> 24 CMP + 24 H+ + Palmitoyllipoteichoic acid (n=24), linked, unsubstituted  (cytosol)
   Genes: WP_367365072.1

176. palmitoyl-lipoteichoic acid synthesis (n=24), linked, N-acetylglucosamine substituted (rxn10307_c0), EC 2.7.8.-
   Palmitoyllipoteichoic acid (n=24), linked, unsubstituted + 24 UDP-N-acetylglucosamine <-> Palmitoyllipoteichoic acid (n=24), linked, N-acetyl-D-glucosamine + 24 UDP  (cytosol)
   Genes: WP_057784328.1

177. palmitoyl-lipoteichoic acid synthesis (n=24), linked, glucose substituted (rxn10298_c0), EC 2.4.1.52
   24 UDP-glucose + Palmitoyllipoteichoic acid (n=24), linked, unsubstituted <-> Palmitoyllipoteichoic acid (n=24), linked, glucose substituted + 24 UDP  (cytosol)
   Genes: WP_367365282.1

178. anteisopentadecanoyl-lipoteichoic acid synthesis (n=24), linked, unsubstituted (rxn10296_c0), EC 2.7.8.12
   Diglucosyl-1,2 dianteisopentadecanoylglycerol + 24 CDPglycerol <-> 24 CMP + 24 H+ + Anteisopentadecanoyllipoteichoic acid (n=24), linked, unsubstituted  (cytosol)
   Genes: WP_367365072.1

179. anteisopentadecanoyl-lipoteichoic acid synthesis (n=24), linked, N-acetylglucosamine substituted (rxn10314_c0), EC 2.7.8.-
   24 UDP-N-acetylglucosamine + Anteisopentadecanoyllipoteichoic acid (n=24), linked, unsubstituted <-> Anteisopentadecanoyllipoteichoic acid (n=24), linked, N-acetyl-D-glucosamine + 24 UDP  (cytosol)
   Genes: WP_057784328.1

180. isopentadecanoyl-phosphatidate cytidylyltransferase (rxn10223_c0), EC 2.7.7.41
   1,2-diisopentadecanoyl-sn-glycerol 3-phosphate + CTP -> PPi + H+ + CDP-1,2-diisopentadecanoylglycerol  (cytosol)
   Genes: WP_057782665.1

181. isoheptadecanoyl-phosphatidate cytidylyltransferase (rxn10220_c0), EC 2.7.7.41
   1,2-diisoheptadecanoyl-sn-glycerol 3-phosphate + CTP -> PPi + H+ + CDP-1,2-diisoheptadecanoylglycerol  (cytosol)
   Genes: WP_057782665.1

182. rxn04132 (rxn04132_c0)
   H2O + 5-Hydroxyisourate -> (R)-Allantoin + CO2 + H+  (cytosol)

183. Isomaltose 6-alpha-D-glucanohydrolase (rxn01259_c0), EC 3.2.1.10
   Brachiose + H2O -> 2 D-Glucose  (cytosol)
   Genes: WP_367365049.1 or WP_367365044.1

184. RXN-13329 (rxn23589_c0)
   Glyoxalate + NH3 -> Iminoglycine + H2O  (cytosol)

185. ATP:D-fructose 6-phosphotransferase (rxn00547_c0), EC 2.7.1.1, 2.7.1.4
   D-Fructose + ATP -> ADP + H+ + D-fructose-6-phosphate  (cytosol)
   Genes: WP_260267943.1

186. stearoyl-UDP-glucosyltransferase (monoglucosyl) (rxn10282_c0)
   1,2-Diacyl-sn-glycerol dioctadecanoyl + UDP-glucose <-> UDP + Monoglucosyl-1,2 distearoylglycerol  (cytosol)

187. stearoyl-UDP-glucosyltransferase (diglucosyl) (rxn10273_c0)
   UDP-glucose + Monoglucosyl-1,2 distearoylglycerol <-> UDP + Diglucosyl-1,2 distearoylglycerol  (cytosol)

188. stearoyl-lipoteichoic acid synthesis (n=24), linked, unsubstituted (rxn10291_c0), EC 2.7.8.12
   24 CDPglycerol + Diglucosyl-1,2 distearoylglycerol <-> 24 CMP + 24 H+ + Stearoyllipoteichoic acid (n=24), linked, unsubstituted  (cytosol)
   Genes: WP_367365072.1

189. stearoyl-lipoteichoic acid synthesis (n=24), linked, glucose substituted (rxn10300_c0), EC 2.4.1.52
   Stearoyllipoteichoic acid (n=24), linked, unsubstituted + 24 UDP-glucose <-> Stearoyllipoteichoic acid (n=24), linked, glucose substituted + 24 UDP  (cytosol)
   Genes: WP_367365282.1

190. stearoyl-lipoteichoic acid synthesis (n=24), linked, N-acetylglucosamine substituted (rxn10309_c0), EC 2.7.8.-
   24 UDP-N-acetylglucosamine + Stearoyllipoteichoic acid (n=24), linked, unsubstituted <-> Stearoyllipoteichoic acid (n=24), linked, N-acetyl-D-glucosamine + 24 UDP  (cytosol)
   Genes: WP_057784328.1

191. enterobactin Fe(III) binding (spontaneous) (rxn08502_e0)
   Enterobactin + fe3 -> Fe-enterochlin  (extracellular space)

192. 2-oxo-acid carboxy-lyase (aldehyde-forming) (rxn05882_c0), EC 4.1.1.1
   H+ + 2-Oxo acid <-> CO2 + RCHO  (cytosol)

193. rxn03784 (rxn03784_c0), EC 1.14.13.-
   H2O + NADP + Styrene oxide -> NADPH + O2 + FAD + H+ + Styrene  (cytosol)

194. Glycerophosphodiester phosphodiesterase (Glycerophosphoglycerol) (rxn08669_c0), EC 3.1.4.46
   Glycerophosphoglycerol + H2O -> H+ + Glycerol-3-phosphate + Glycerol  (cytosol)
   Genes: WP_057783451.1 or WP_367364970.1

195. acyl-CoA:malonyl-CoA C-acyltransferase (decarboxylating, oxoacyl- (rxn05017_c0), EC 2.3.1.161
   Dihydromonacolin L -> 11 NADPH + S-Adenosyl-L-methionine + Acetyl-CoA + 10 H+ + 8 Malonyl-CoA  (cytosol)

196. myristoyl-lipoteichoic acid synthesis (n=24), linked, unsubstituted (rxn10290_c0), EC 2.7.8.12
   Diglucosyl-1,2 dimyristoylglycerol + 24 CDPglycerol <-> 24 CMP + 24 H+ + Myristoyllipoteichoic acid (n=24), linked, unsubstituted  (cytosol)
   Genes: WP_367365072.1

197. myristoyl-lipoteichoic acid synthesis (n=24), linked, glucose substituted (rxn10299_c0), EC 2.4.1.52
   Myristoyllipoteichoic acid (n=24), linked, unsubstituted + 24 UDP-glucose <-> Myristoyllipoteichoic acid (n=24), linked, glucose substituted + 24 UDP  (cytosol)
   Genes: WP_367365282.1

198. myristoyl-lipoteichoic acid synthesis (n=24), linked, N-acetylglucosamine substituted (rxn10308_c0), EC 2.7.8.-
   24 UDP-N-acetylglucosamine + Myristoyllipoteichoic acid (n=24), linked, unsubstituted <-> Myristoyllipoteichoic acid (n=24), linked, N-acetyl-D-glucosamine + 24 UDP  (cytosol)
   Genes: WP_057784328.1

199. 6-phospho-beta-D-glucosyl-(1->4)-D-glucose 6-phosphoglucohydrolase (rxn00608_c0), EC 3.2.1.86
   H2O + cellobiose 6-phoshate -> D-Glucose + D-glucose-6-phosphate  (cytosol)
   Genes: WP_367365135.1 or WP_057784065.1 or WP_367365175.1 or WP_367365126.1 or WP_068805696.1 or WP_057783358.1

200. 6-phospho-beta-glucosidase (rxn09992_c0)
   H2O + Salicin-6P -> D-glucose-6-phosphate + Saligenin  (cytosol)
   Genes: WP_367365135.1 or WP_057784065.1 or WP_367365175.1 or WP_367365126.1 or WP_068805696.1 or WP_057783358.1

201. CDP-diacylglycerol synthetase (n-C14:1) (rxn08308_c0), EC 2.7.7.41
   1,2-ditetradec-7-enoyl-sn-glycerol 3-phosphate + CTP -> PPi + H+ + CDP-1,2-ditetradec-7-enoylglycerol  (cytosol)
   Genes: WP_057782665.1

202. aminopeptidase (rxn12643_c0), EC 3.4.13.18
   Ala-Leu + H2O -> L-Alanine + L-Leucine  (cytosol)
   Genes: WP_068807631.1 or WP_367365062.1

203. CDP-diacylglycerol synthetase (n-C14:0) (rxn08307_c0), EC 2.7.7.41
   1,2-ditetradecanoyl-sn-glycerol 3-phosphate + CTP -> PPi + H+ + CDP-1,2-ditetradecanoylglycerol  (cytosol)
   Genes: WP_057782665.1

204. isohexadecanoyl-phosphatidate cytidylyltransferase (rxn10225_c0), EC 2.7.7.41
   1,2-diisohexadecanoyl-sn-glycerol 3-phosphate + CTP -> PPi + H+ + CDP-1,2-diisohexadecanoylglycerol  (cytosol)
   Genes: WP_057782665.1

205. Undecaprenyl-diphospho-N-acetylmuramoyl-(N-acetylglucosamine)- (rxn03409_c0), EC 6.3.1.2
   ATP + NH3 + Undecaprenyl-diphospho-N-acetylmuramoyl--N-acetylglucosamine-L-ala-D-glu-meso-2-6-diaminopimeloyl-D-ala-D-ala -> Undecaprenyl-diphospho-N-acetylmuramoyl-(N-acetylglucosamine)-L-alanyl-D-glutaminyl-meso-2,6-diaminopimeloyl-D-alanyl-D-alanine + ADP + Phosphate + H+  (cytosol)
   Genes: WP_057783459.1

206. adenylate kinase (Inorganic triphosphate) (rxn10052_c0)
   Triphosphate + AMP <-> ADP + PPi  (cytosol)
   Genes: WP_260267700.1